One subsystem of 997879.7 (emmamglass/PATHGENN), a genome-scale metabolic model of Bacteroides fragilis CL03T12C07: 12 reactions and 13 genes.
The model file names no subsystems; reactions are grouped by the subsystem or pathway that their identifiers have in BiGG, VMH, KEGG or MetaCyc, so a group may be only a fragment of its pathway.
Gene identifiers with a prefix, such as bfs:BF9343_3252, appear to be sequence matches in KEGG and can belong to other species.

1. Propionyl-Coa Carboxylase, EC 6.4.1.3
   Propionyl-CoA + H2CO3 + ATP → D-methylmalonyl-CoA + ADP + Phosphate + H+  (cytosol)
   Genes: bfs:BF9343_3252 or caby:Cabys_1887 or bfg:BF638R_1625 or bmed:GYM46_03215

2. Methylmalonyl-Coa Epimerase, EC 5.1.99.1
   L-methylmalonyl-CoA ⇌ D-methylmalonyl-CoA  (cytosol)
   Genes: bfr:BF3288

3. (S)-Methylmalonate semialdehyde:NAD+ oxidoreductase, EC 1.2.1.3
   3-Oxo-2-methylpropanoate + H2O + NAD ⇌ Methylmalonate + NADH + 2 H+  (cytosol)
   Genes: sld:T261_0279

4. Valine Transaminase, EC 2.6.1.42, 2.6.1.6
   L-Valine + 2-Oxoglutarate ⇌ L-Glutamate + 3-Methyl-2-oxobutanoate  (cytosol)
   Genes: bfr:BF3997

5. Isoleucine Transaminase, EC 2.6.1.42
   L-Isoleucine + 2-Oxoglutarate ⇌ L-Glutamate + 3MOP  (cytosol)
   Genes: bfr:BF3997

6. BRANCHED-CHAINAMINOTRANSFERLEU-RXN, EC 2.6.1.42, 2.6.1.6, 2.6.1.67
   L-Leucine + 2-Oxoglutarate ⇌ 4MOP + L-Glutamate  (cytosol)
   Genes: bfr:BF3997

7. 3-methyl-2-oxobutanoate dehydrogenase, 4-Methyl-2-oxopentanoate transforming, EC 1.2.4.4
   TPP + H+ + 4MOP ⇌ 3-Methyl-1-hydroxybutyl-TPP + CO2  (cytosol)
   Genes: bfs:BF9343_1555 or sta:STHERM_c19760

8. 3-methyl-2-oxobutanoate dehydrogenase, 3-Methyl-2-oxopentanoate transforming, EC 1.2.4.4
   TPP + H+ + 3MOP ⇌ 2-Methyl-1-hydroxybutyl-TPP + CO2  (cytosol)
   Genes: bfs:BF9343_1555 or sta:STHERM_c19760

9. 3-methyl-2-oxobutanoate dehydrogenase, EC 1.2.4.4
   TPP + H+ + 3-Methyl-2-oxobutanoate ⇌ CO2 + 2-Methyl-1-hydroxypropyl-TPP  (cytosol)
   Genes: bfs:BF9343_1555 or sta:STHERM_c19760

10. 3-methyl-2-oxobutanoate dehydrogenase, 2-Methyl-1-hydroxypropyl-ThPP transforming, EC 1.2.4.4
   2-Methyl-1-hydroxypropyl-TPP + Lipoamide ⇌ TPP + S-(2-Methylpropionyl)-dihydrolipoamide  (cytosol)
   Genes: bfs:BF9343_1555 or sta:STHERM_c19760

11. (R)-Methylmalonyl-Coa Coa-Carbonylmutase, EC 5.4.99.2
   L-methylmalonyl-CoA ⇌ Succinyl-CoA  (cytosol)
   Genes: bfr:BF3800 or bfs:BF9343_3494

12. Isovaleryl-Coa Dehydrogenase, EC 1.3.8.4, 1.3.99.10, 1.3.99.3
   Isovaleryl-CoA + FAD ⇌ Dimethylacryloyl-CoA + FADH2  (cytosol)
   Genes: dml:Dmul_11600 or lbj:LBJ_1648

Subsystem: Valine, leucine and isoleucine degradation